One subsystem of KBase model GCF_000147695.2, a genome-scale metabolic model of Thermoanaerobacter wiegelii Rt8.B1: 14 reactions and 13 genes.
The model file names no subsystems; reactions are grouped by the subsystem or pathway that their identifiers have in BiGG, VMH, KEGG or MetaCyc, so a group may be only a fragment of its pathway.

1. 5-Amino-2-oxopentanoate:2-oxoglutarate aminotransferase, EC 2.6.1.9
   2-Oxoglutarate + L-histidinol-phosphate <=> L-Glutamate + imidazole acetol-phosphate  (cytosol)
   Genes: THEWI_RS10100

2. 5-Formiminotetrahydrofolate:L-glutamate N-formiminotransferase, EC 2.1.2.5
   L-Glutamate + 5-Formiminotetrahydrofolate <=> Tetrahydrofolate + N-Formimino-L-glutamate  (cytosol)
   Genes: THEWI_RS02470

3. 1-(5-phospho-D-ribosyl)-ATP:diphosphate phospho-alpha-D-ribosyl-transferase, EC 2.4.2.17
   ATP + PRPP => PPi + H+ + Phosphoribosyl-ATP  (cytosol)
   Genes: THEWI_RS10115

4. Phosphoribosyl-ATP pyrophosphohydrolase, EC 3.6.1.31
   H2O + Phosphoribosyl-ATP => PPi + 2 H+ + Phosphoribosyl-AMP  (cytosol)
   Genes: THEWI_RS10075

5. 1-(5-phospho-D-ribosyl)-AMP 1,6-hydrolase, EC 3.5.4.19
   H2O + Phosphoribosyl-AMP <=> phosphoribosylformiminoaicar-phosphate  (cytosol)
   Genes: THEWI_RS10075

6. N-(5'-Phospho-D-ribosylformimino)-5-amino-1- (5''-phospho-D-ribosyl)-4-imidazolecarboxamide ketol-isomerase, EC 5.3.1.16
   H+ + phosphoribosylformiminoaicar-phosphate <=> phosphoribulosylformimino-AICAR-phosphate  (cytosol)
   Genes: THEWI_RS10085

7. Imidazole-glycerol-3-phosphate synthase, EC 2.4.2.-, 4.1.3.-, 4.3.2.10
   L-Glutamine + phosphoribulosylformimino-AICAR-phosphate => L-Glutamate + 2 H+ + D-erythro-imidazol-glycerol-phosphate + AICAR  (cytosol)
   Genes: THEWI_RS10080 and THEWI_RS10090

8. D-erythro-1-(Imidazol-4-yl)glycerol 3-phosphate hydro-lyase, EC 4.2.1.19
   D-erythro-imidazol-glycerol-phosphate => H2O + imidazole acetol-phosphate  (cytosol)
   Genes: THEWI_RS10095

9. L-Histidinol-phosphate phosphohydrolase, EC 3.1.3.15
   H2O + L-histidinol-phosphate => Phosphate + L-Histidinol  (cytosol)
   Genes: THEWI_RS12950

10. L-Histidinol:NAD+ oxidoreductase, EC 1.1.1.23
   NAD + L-Histidinol <=> NADH + H+ + L-Histidinal  (cytosol)
   Genes: THEWI_RS10105

11. L-Histidinal:NAD+ oxidoreductase, EC 1.1.1.23
   H2O + NAD + L-Histidinal => NADH + 2 H+ + L-Histidine  (cytosol)
   Genes: THEWI_RS10105

12. L-histidine ammonia-lyase (urocanate-forming), EC 4.3.1.3
   L-Histidine => NH3 + Urocanate  (cytosol)
   Genes: THEWI_RS04600

13. 4,5-Dihydro-4-oxo-5-imidazolepropanoate hydro-lyase, EC 4.2.1.49
   H+ + 4-Imidazolone-5-propanoate <=> H2O + Urocanate  (cytosol)
   Genes: THEWI_RS02465

14. 4-imidazolone-5-propanoate amidohydrolase, EC 3.5.2.7
   H2O + H+ + 4-Imidazolone-5-propanoate => N-Formimino-L-glutamate  (cytosol)
   Genes: THEWI_RS02475

Subsystem: Histidine metabolism